Organism: Mus musculus
Category: Metabolic

Description
A triglyceride (TG, triacylglycerol, TAG, or triacylglyceride) is an ester derived from glycerol and three fatty acids. Triglycerides are the main constituents of body fat in humans and other animals, as well as vegetable fat. They are also present in the blood to enable the bidirectional transference of adipose fat and blood glucose from the liver, and are a major component of human skin oils (Wikipedia). De novo biosynthesis of triglycerides is also known as the phosphatidic acid pathway, and it is mainly associated with the liver and adipose tissue. All membrane-localized enzymes are coloured dark green in the image. First, dihydroxyacetone phosphate (or glycerone phosphate) from glycolysis is used by the cytosolic enzyme glycerol-3-phosphate dehydrogenase [NAD(+)] to synthesize sn-glycerol 3-phosphate. Second, the mitochondrial outer membrane enzyme glycerol-3-phosphate acyltransferase esterifies an acyl-group to the sn-1 position of sn-glycerol 3-phosphate to form 1-acyl-sn-glycerol 3-phosphate (lysophosphatidic acid or LPA). The next three steps are localized to the endoplasmic reticulum membrane. The enzyme 1-acyl-sn-glycerol-3-phosphate acyltransferase converts LPA into phosphatidic acid (1,2-diacyl-sn-glycerol 3-phosphate) by esterifying an acyl-group to the sn-2 position of the glycerol backbone. Next, magnesium-dependent phosphatidate phosphatase catalyzes the conversion of phosphatidic acid into diacylglycerol. Last, the enzyme diacylglycerol O-acyltransferase synthesizes triacylglycerol from diacylglycerol and a fatty acyl-CoA.

Proteins
Diacylglycerol O-acyltransferase 1 (Dgat1, Q9Z2A7); Glycerol-3-phosphate acyltransferase 1, mitochondrial (Gpam, Q61586); Phosphatidate phosphatase LPIN1 (Lpin1, Q91ZP3); 1-acyl-sn-glycerol-3-phosphate acyltransferase beta (Agpat2, Q8K3K7); Glycerol-3-phosphate dehydrogenase [NAD(+)], cytoplasmic (Gpd1, P13707)

Metabolites
Coenzyme A; DG(16:0/18:3(6Z,9Z,12Z)/0:0); Dihydroxyacetone phosphate; Eicosadienoyl-CoA; Glycerol 3-phosphate; Hydrogen Ion; LPA(16:0/0:0); NAD; NADH; PA(16:0/18:3(6Z,9Z,12Z)); Palmityl-CoA; Phosphate; TG(16:0/18:3(6Z,9Z,12Z)/20:2(11Z,14Z)); Water; gamma-Linolenoyl-CoA

Reactions
1. NADH + Dihydroxyacetone phosphate + Hydrogen Ion => NAD + Glycerol 3-phosphate; catalyst: Glycerol-3-phosphate dehydrogenase [NAD(+)], cytoplasmic (Gpd1)
2. Palmityl-CoA + Glycerol 3-phosphate => Coenzyme A + LPA(16:0/0:0); catalyst: Glycerol-3-phosphate acyltransferase 1, mitochondrial (Gpam)
3. Transport: LPA(16:0/0:0) [Mitochondrial Outer Membrane] => LPA(16:0/0:0) [Endoplasmic Reticulum Membrane]
4. LPA(16:0/0:0) + gamma-Linolenoyl-CoA => Coenzyme A + PA(16:0/18:3(6Z,9Z,12Z)); catalyst: 1-acyl-sn-glycerol-3-phosphate acyltransferase beta (Agpat2)
5. PA(16:0/18:3(6Z,9Z,12Z)) + Water => DG(16:0/18:3(6Z,9Z,12Z)/0:0) + Phosphate; catalyst: Phosphatidate phosphatase LPIN1 (Lpin1)
6. DG(16:0/18:3(6Z,9Z,12Z)/0:0) + Eicosadienoyl-CoA => Coenzyme A + TG(16:0/18:3(6Z,9Z,12Z)/20:2(11Z,14Z)); catalyst: Diacylglycerol O-acyltransferase 1 (Dgat1)

Linked pathways
Glycolysis via Dihydroxyacetone phosphate

Pathway: De Novo Triacylglycerol Biosynthesis TG(16:0/18:3(6Z,9Z,12Z)/20:2(11Z,14Z)) (SMP0065267, PW066277)